MCF7_ecModel_deletions_AcCoA (SysBioChalmers/EnzymeConstrained_humanModels): Reactions with no subsystem (part 19 of 33)
Organism: Homo sapiens
8118 reactions and 1753 genes.

reaction | equation | compartment | EC | gene rule | PMID
(No177) | pmet_HMR_9577 [cytosol] + 1.73611 prot_Q86UE8 [extracellular] => ADP [cytosol] + phosphoprotein [cytosol] | several | - | TLK2 | -
draw_prot_Q86UL3 | 52.0706 prot_pool => prot_Q86UL3 | extracellular | - | GPAT4 | -
(No3) | pmet_HMR_0486 [cytosol] + 0.0030259 prot_Q86UL3 [extracellular] => 1-acylglycerol-3P-laur [cytosol] + CoA [cytosol] | several | - | GPAT4 | -
(No3) | 0.0030259 prot_Q86UL3 [extracellular] + pmet_HMR_0487 [cytosol] => 1-acylglycerol-3P-tridec [cytosol] + CoA [cytosol] | several | - | GPAT4 | -
(No3) | 0.0030259 prot_Q86UL3 [extracellular] + pmet_HMR_0488 [cytosol] => 1-acylglycerol-3P-myrist [cytosol] + CoA [cytosol] | several | - | GPAT4 | -
(No3) | 0.0030259 prot_Q86UL3 [extracellular] + pmet_HMR_0489 [cytosol] => 1-acylglycerol-3P-9-tetrade [cytosol] + CoA [cytosol] | several | - | GPAT4 | -
(No3) | 0.0030259 prot_Q86UL3 [extracellular] + pmet_HMR_0490 [cytosol] => 1-acylglycerol-3P-7-tetrade [cytosol] + CoA [cytosol] | several | - | GPAT4 | -
(No3) | 0.0030259 prot_Q86UL3 [extracellular] + pmet_HMR_0491 [cytosol] => 1-acylglycerol-3P-5-tetrade [cytosol] + CoA [cytosol] | several | - | GPAT4 | -
(No3) | 0.0030259 prot_Q86UL3 [extracellular] + pmet_HMR_0492 [cytosol] => 1-acylglycerol-3P-pentade [cytosol] + CoA [cytosol] | several | - | GPAT4 | -
(No3) | 0.0030259 prot_Q86UL3 [extracellular] + pmet_HMR_0493 [cytosol] => 1-acylglycerol-3P-palm [cytosol] + CoA [cytosol] | several | - | GPAT4 | -
(No3) | 0.0030259 prot_Q86UL3 [extracellular] + pmet_HMR_0494 [cytosol] => 1-acylglycerol-3P-palmn [cytosol] + CoA [cytosol] | several | - | GPAT4 | -
(No3) | 0.0030259 prot_Q86UL3 [extracellular] + pmet_HMR_0495 [cytosol] => 1-acylglycerol-3P-7-hexade [cytosol] + CoA [cytosol] | several | - | GPAT4 | -
(No3) | 0.0030259 prot_Q86UL3 [extracellular] + pmet_HMR_0496 [cytosol] => 1-acylglycerol-3P-heptade [cytosol] + CoA [cytosol] | several | - | GPAT4 | -
(No3) | 0.0030259 prot_Q86UL3 [extracellular] + pmet_HMR_0497 [cytosol] => 1-acylglycerol-3P-10-heptade [cytosol] + CoA [cytosol] | several | - | GPAT4 | -
(No3) | 0.0030259 prot_Q86UL3 [extracellular] + pmet_HMR_0498 [cytosol] => 1-acylglycerol-3P-9-heptade [cytosol] + CoA [cytosol] | several | - | GPAT4 | -
(No3) | 0.0030259 prot_Q86UL3 [extracellular] + pmet_HMR_0499 [cytosol] => 1-acylglycerol-3P-stea [cytosol] + CoA [cytosol] | several | - | GPAT4 | -
(No3) | 0.0030259 prot_Q86UL3 [extracellular] + pmet_HMR_0500 [cytosol] => 1-acylglycerol-3P-13-octade [cytosol] + CoA [cytosol] | several | - | GPAT4 | -
(No3) | 0.0030259 prot_Q86UL3 [extracellular] + pmet_HMR_0501 [cytosol] => 1-acylglycerol-3P-cis-vac [cytosol] + CoA [cytosol] | several | - | GPAT4 | -
(No3) | 0.0030259 prot_Q86UL3 [extracellular] + pmet_HMR_0502 [cytosol] => 1-acylglycerol-3P-ol [cytosol] + CoA [cytosol] | several | - | GPAT4 | -
(No3) | 0.0030259 prot_Q86UL3 [extracellular] + pmet_HMR_0503 [cytosol] => 1-acylglycerol-3P-9-octade [cytosol] + CoA [cytosol] | several | - | GPAT4 | -
(No3) | 0.0030259 prot_Q86UL3 [extracellular] + pmet_HMR_0504 [cytosol] => 1-acylglycerol-3P-7-octade [cytosol] + CoA [cytosol] | several | - | GPAT4 | -
(No3) | 0.0030259 prot_Q86UL3 [extracellular] + pmet_HMR_0505 [cytosol] => 1-acylglycerol-3P-6,9-octa [cytosol] + CoA [cytosol] | several | - | GPAT4 | -
(No3) | 0.0030259 prot_Q86UL3 [extracellular] + pmet_HMR_0506 [cytosol] => 1-acylglycerol-3P-nanode [cytosol] + CoA [cytosol] | several | - | GPAT4 | -
(No3) | 0.0030259 prot_Q86UL3 [extracellular] + pmet_HMR_0507 [cytosol] => 1-acylglycerol-3P-eico [cytosol] + CoA [cytosol] | several | - | GPAT4 | -
(No3) | 0.0030259 prot_Q86UL3 [extracellular] + pmet_HMR_0508 [cytosol] => 1-acylglycerol-3P-13-eicose [cytosol] + CoA [cytosol] | several | - | GPAT4 | -
(No3) | 0.0030259 prot_Q86UL3 [extracellular] + pmet_HMR_0509 [cytosol] => 1-acylglycerol-3P-11-eico [cytosol] + CoA [cytosol] | several | - | GPAT4 | -
(No3) | 0.0030259 prot_Q86UL3 [extracellular] + pmet_HMR_0510 [cytosol] => 1-acylglycerol-3P-9-eicose [cytosol] + CoA [cytosol] | several | - | GPAT4 | -
(No3) | 0.0030259 prot_Q86UL3 [extracellular] + pmet_HMR_0511 [cytosol] => 1-acylglycerol-3P-8,11-eico [cytosol] + CoA [cytosol] | several | - | GPAT4 | -
(No3) | 0.0030259 prot_Q86UL3 [extracellular] + pmet_HMR_0512 [cytosol] => 1-acylglycerol-3P-5,8,11-eico [cytosol] + CoA [cytosol] | several | - | GPAT4 | -
(No3) | 0.0030259 prot_Q86UL3 [extracellular] + pmet_HMR_0513 [cytosol] => 1-acylglycerol-3P-heneico [cytosol] + CoA [cytosol] | several | - | GPAT4 | -
(No3) | 0.0030259 prot_Q86UL3 [extracellular] + pmet_HMR_0514 [cytosol] => 1-acylglycerol-3P-docosa [cytosol] + CoA [cytosol] | several | - | GPAT4 | -
(No3) | 0.0030259 prot_Q86UL3 [extracellular] + pmet_HMR_0515 [cytosol] => 1-acylglycerol-3P-13-docose [cytosol] + CoA [cytosol] | several | - | GPAT4 | -
(No3) | 0.0030259 prot_Q86UL3 [extracellular] + pmet_HMR_0516 [cytosol] => 1-acylglycerol-3P-11-docose [cytosol] + CoA [cytosol] | several | - | GPAT4 | -
(No3) | 0.0030259 prot_Q86UL3 [extracellular] + pmet_HMR_0517 [cytosol] => 1-acylglycerol-3P-trico [cytosol] + CoA [cytosol] | several | - | GPAT4 | -
(No3) | 0.0030259 prot_Q86UL3 [extracellular] + pmet_HMR_0518 [cytosol] => 1-acylglycerol-3P-tetraco [cytosol] + CoA [cytosol] | several | - | GPAT4 | -
(No3) | 0.0030259 prot_Q86UL3 [extracellular] + pmet_HMR_0519 [cytosol] => 1-acylglycerol-3P-15-tetra [cytosol] + CoA [cytosol] | several | - | GPAT4 | -
(No3) | 0.0030259 prot_Q86UL3 [extracellular] + pmet_HMR_0520 [cytosol] => 1-acylglycerol-3P-hexacosa [cytosol] + CoA [cytosol] | several | - | GPAT4 | -
(No3) | 0.0030259 prot_Q86UL3 [extracellular] + pmet_HMR_0521 [cytosol] => 1-acylglycerol-3P-hexecose [cytosol] + CoA [cytosol] | several | - | GPAT4 | -
(No3) | 0.0030259 prot_Q86UL3 [extracellular] + pmet_HMR_0522 [cytosol] => 1-acylglycerol-3P-linolen [cytosol] + CoA [cytosol] | several | - | GPAT4 | -
(No3) | 0.0030259 prot_Q86UL3 [extracellular] + pmet_HMR_0523 [cytosol] => 1-acylglycerol-3P-6,9,12,15-octa [cytosol] + CoA [cytosol] | several | - | GPAT4 | -
(No3) | 0.0030259 prot_Q86UL3 [extracellular] + pmet_HMR_0524 [cytosol] => 1-acylglycerol-3P-8,11,14,17-eico [cytosol] + CoA [cytosol] | several | - | GPAT4 | -
(No3) | 0.0030259 prot_Q86UL3 [extracellular] + pmet_HMR_0525 [cytosol] => 1-acylglycerol-3P-5,8,11,14,17-eico [cytosol] + CoA [cytosol] | several | - | GPAT4 | -
(No3) | 0.0030259 prot_Q86UL3 [extracellular] + pmet_HMR_0526 [cytosol] => 1-acylglycerol-3P-7,10,13,16,19-docosa [cytosol] + CoA [cytosol] | several | - | GPAT4 | -
(No3) | 0.0030259 prot_Q86UL3 [extracellular] + pmet_HMR_0527 [cytosol] => 1-acylglycerol-3P-9,12,15,18,21-tetra [cytosol] + CoA [cytosol] | several | - | GPAT4 | -
(No3) | 0.0030259 prot_Q86UL3 [extracellular] + pmet_HMR_0528 [cytosol] => 1-acylglycerol-3P-6,9,12,15,18,21-tetra [cytosol] + CoA [cytosol] | several | - | GPAT4 | -
(No3) | 0.0030259 prot_Q86UL3 [extracellular] + pmet_HMR_0529 [cytosol] => 1-acylglycerol-3P-4,7,10,13,16,19-doco [cytosol] + CoA [cytosol] | several | - | GPAT4 | -
(No3) | 0.0030259 prot_Q86UL3 [extracellular] + pmet_HMR_0530 [cytosol] => 1-acylglycerol-3P-11,14,17-eico [cytosol] + CoA [cytosol] | several | - | GPAT4 | -
(No3) | 0.0030259 prot_Q86UL3 [extracellular] + pmet_HMR_0531 [cytosol] => 1-acylglycerol-3P-13,16,19-doco [cytosol] + CoA [cytosol] | several | - | GPAT4 | -
(No3) | 0.0030259 prot_Q86UL3 [extracellular] + pmet_HMR_0532 [cytosol] => 1-acylglycerol-3P-10,13,16,19-doco [cytosol] + CoA [cytosol] | several | - | GPAT4 | -
(No3) | 0.0030259 prot_Q86UL3 [extracellular] + pmet_HMR_0533 [cytosol] => 1-acylglycerol-3P-12,15,18,21-tetra [cytosol] + CoA [cytosol] | several | - | GPAT4 | -
(No3) | 0.0030259 prot_Q86UL3 [extracellular] + pmet_HMR_0534 [cytosol] => 1-acylglycerol-3P-lin [cytosol] + CoA [cytosol] | several | - | GPAT4 | -
(No3) | 0.0030259 prot_Q86UL3 [extracellular] + pmet_HMR_0535 [cytosol] => 1-acylglycerol-3P-gamma-lin [cytosol] + CoA [cytosol] | several | - | GPAT4 | -
draw_prot_Q86UX6 | 54.9941 prot_pool => prot_Q86UX6 | extracellular | - | STK32C | -
(No220) | pmet_HMR_9577 [cytosol] + 1.73611 prot_Q86UX6 [extracellular] => ADP [cytosol] + phosphoprotein [cytosol] | several | - | STK32C | -
draw_prot_Q86UY8 | 63.4192 prot_pool => prot_Q86UY8 | extracellular | - | NT5DC3 | -
(No6) | pmet_HMR_6545 [cytosol] + 2.86074e-07 prot_Q86UY8 [extracellular] => 1-phosphatidyl-1D-myo-inositol-3-phosphate [cytosol] + Pi [cytosol] | several | - | NT5DC3 | -
(No6) | 2.86074e-07 prot_Q86UY8 [extracellular] + pmet_HMR_6547 [cytosol] => PI pool [cytosol] + Pi [cytosol] | several | - | NT5DC3 | -
(No6) | 2.86074e-07 prot_Q86UY8 [extracellular] + pmet_HMR_6557 [cytosol] => 1-phosphatidyl-1D-myo-inositol-3,4-bisphosphate [cytosol] + Pi [cytosol] | several | - | NT5DC3 | -
(No6) | 2.86074e-07 prot_Q86UY8 [extracellular] + pmet_HMR_6591 [cytosol] => 1-phosphatidyl-1D-myo-inositol-5-phosphate [cytosol] + Pi [cytosol] | several | - | NT5DC3 | -
draw_prot_Q86V21 | 75.1434 prot_pool => prot_Q86V21 | extracellular | - | AACS | -
draw_prot_Q86V86 | 35.8909 prot_pool => prot_Q86V86 | extracellular | - | PIM3 | -
(No274) | pmet_HMR_9577 [cytosol] + 1.73611 prot_Q86V86 [extracellular] => ADP [cytosol] + phosphoprotein [cytosol] | several | - | PIM3 | -
draw_prot_Q86V88 | 20.1087 prot_pool => prot_Q86V88 | extracellular | - | MDP1 | -
(No22) | pmet_HMR_6545 [cytosol] + 2.86074e-07 prot_Q86V88 [extracellular] => 1-phosphatidyl-1D-myo-inositol-3-phosphate [cytosol] + Pi [cytosol] | several | - | MDP1 | -
(No22) | 2.86074e-07 prot_Q86V88 [extracellular] + pmet_HMR_6547 [cytosol] => PI pool [cytosol] + Pi [cytosol] | several | - | MDP1 | -
(No22) | 2.86074e-07 prot_Q86V88 [extracellular] + pmet_HMR_6557 [cytosol] => 1-phosphatidyl-1D-myo-inositol-3,4-bisphosphate [cytosol] + Pi [cytosol] | several | - | MDP1 | -
(No22) | 2.86074e-07 prot_Q86V88 [extracellular] + pmet_HMR_6591 [cytosol] => 1-phosphatidyl-1D-myo-inositol-5-phosphate [cytosol] + Pi [cytosol] | several | - | MDP1 | -
draw_prot_Q86VD9 | 63.4708 prot_pool => prot_Q86VD9 | extracellular | - | PIGZ | -
(No10) | pmet_HMR_0926 [cytosol] + 5.46162e-08 prot_Q86VD9 [extracellular] => LacCer pool [cytosol] + UDP [cytosol] | several | - | PIGZ | -
draw_prot_Q86VQ6 | 70.6821 prot_pool => prot_Q86VQ6 | extracellular | - | TXNRD3 | -
(No2) | pmet_HMR_3931 [cytosol] + 8.34168e-06 prot_Q86VQ6 [extracellular] => NADP+ [cytosol] + thioredoxin [cytosol] | several | - | TXNRD3 | -
(No2) | 8.34168e-06 prot_Q86VQ6 [extracellular] + pmet_HMR_8482 [mitochondria] => NADP+ [mitochondria] + thioredoxin [mitochondria] | several | - | TXNRD3 | -
(No2) | 8.34168e-06 prot_Q86VQ6 [extracellular] + pmet_HMR_3995 [cytosol] => 2 cysteine [cytosol] + NADP+ [cytosol] | several | - | TXNRD3 | -
(reversible) (No2) | 5.96474e-06 prot_Q86VQ6 [extracellular] + pmet_HMR_3995_REV [cytosol] => cystine [cytosol] + H+ [cytosol] + NADPH [cytosol] | several | - | TXNRD3 | -
draw_prot_Q86VZ5 | 49.2072 prot_pool => prot_Q86VZ5 | extracellular | - | SGMS1 | -
(No2) | pmet_HMR_0736 [cytosol] + 0.000179211 prot_Q86VZ5 [extracellular] => 1,2-diacylglycerol-LD-TAG pool [cytosol] + SM pool [cytosol] | several | - | SGMS1 | -
draw_prot_Q86WU2 | 54.8701 prot_pool => prot_Q86WU2 | extracellular | - | LDHD | -
(No1) | pmet_HMR_3859 [cytosol] + 1.85185e-07 prot_Q86WU2 [extracellular] => 2 ferrocytochrome C [mitochondria] + 2 H+ [cytosol] + pyruvate [cytosol] | several | - | LDHD | -
(No1) | 0.00238027 prot_Q86WU2 [extracellular] + pmet_HMR_8514 [mitochondria] => 2 ferrocytochrome C [mitochondria] + 2 H+ [cytosol] + pyruvate [cytosol] | several | - | LDHD | -
(No3) | 1.85185e-07 prot_Q86WU2 [extracellular] + pmet_HMR_8780 [cytosol] => H+ [cytosol] + NADH [cytosol] + oxalate [cytosol] | several | - | LDHD | -
draw_prot_Q86XF0 | 21.6198 prot_pool => prot_Q86XF0 | extracellular | - | DHFR2 | -
(No1) | pmet_HMR_4332 [cytosol] + 5.44662e-06 prot_Q86XF0 [extracellular] => NAD+ [cytosol] + THF [cytosol] | several | - | DHFR2 | -
(No1) | 5.44662e-06 prot_Q86XF0 [extracellular] + pmet_HMR_4333 [cytosol] => NADP+ [cytosol] + THF [cytosol] | several | - | DHFR2 | -
(No1) | 5.44662e-06 prot_Q86XF0 [extracellular] + pmet_HMR_4335 [mitochondria] => NADP+ [mitochondria] + THF [mitochondria] | several | - | DHFR2 | -
(No1) | 0.000257202 prot_Q86XF0 [extracellular] + pmet_HMR_4654 [cytosol] => dihydrofolate [cytosol] + NAD+ [cytosol] | several | - | DHFR2 | -
(No1) | 5.44662e-06 prot_Q86XF0 [extracellular] + pmet_HMR_4655 [cytosol] => dihydrofolate [cytosol] + NADP+ [cytosol] | several | - | DHFR2 | -
(No1) | 5.44662e-06 prot_Q86XF0 [extracellular] + pmet_HMR_4656 [mitochondria] => dihydrofolate [mitochondria] + NADP+ [mitochondria] | several | - | DHFR2 | -
(reversible) (No1) | 5.44662e-06 prot_Q86XF0 [extracellular] + pmet_HMR_4332_REV [cytosol] => dihydrofolate [cytosol] + H+ [cytosol] + NADH [cytosol] | several | - | DHFR2 | -
(reversible) (No1) | 5.44662e-06 prot_Q86XF0 [extracellular] + pmet_HMR_4333_REV [cytosol] => dihydrofolate [cytosol] + H+ [cytosol] + NADPH [cytosol] | several | - | DHFR2 | -
(reversible) (No1) | 5.44662e-06 prot_Q86XF0 [extracellular] + pmet_HMR_4335_REV [mitochondria] => dihydrofolate [mitochondria] + H+ [mitochondria] + NADPH [mitochondria] | several | - | DHFR2 | -
(reversible) (No1) | 5.44662e-06 prot_Q86XF0 [extracellular] + pmet_HMR_4654_REV [cytosol] => folate [cytosol] + H+ [cytosol] + NADH [cytosol] | several | - | DHFR2 | -
(reversible) (No1) | 5.44662e-06 prot_Q86XF0 [extracellular] + pmet_HMR_4655_REV [cytosol] => folate [cytosol] + H+ [cytosol] + NADPH [cytosol] | several | - | DHFR2 | -
draw_prot_Q86XI6 | 32.6948 prot_pool => prot_Q86XI6 | extracellular | - | PPP1R3B | -
(No3) | pmet_HMR_9727 [cytosol] + 1.01626e-06 prot_Q86XI6 [extracellular] => UDP [cytosol] + glycogen [cytosol] | several | - | PPP1R3B | -
draw_prot_Q86XP1 | 134.864 prot_pool => prot_Q86XP1 | extracellular | - | DGKH | -
(No3) | pmet_HMR_0604 [cytosol] + 1.20773e-05 prot_Q86XP1 [extracellular] => ADP [cytosol] + phosphatidate-LD-TAG pool [cytosol] | several | - | DGKH | -
draw_prot_Q86XP3 | 102.974 prot_pool => prot_Q86XP3 | extracellular | - | DDX42 | -
(No140) | pmet_HMR_6916 [mitochondria] + 1.25125e-05 prot_Q86XP3 [extracellular] => ATP [mitochondria] + 4 H+ [mitochondria] + H2O [mitochondria] | several | - | DDX42 | -
draw_prot_Q86Y07 | 58.1398 prot_pool => prot_Q86Y07 | extracellular | - | VRK2 | -
(No14) | pmet_HMR_9577 [cytosol] + 1.73611 prot_Q86Y07 [extracellular] => ADP [cytosol] + phosphoprotein [cytosol] | several | - | VRK2 | -
draw_prot_Q86Y97 | 52.1128 prot_pool => prot_Q86Y97 | extracellular | - | KMT5C | -
(No10) | pmet_HMR_6975 [cytosol] + 0.0455373 prot_Q86Y97 [extracellular] => N6-methyl-L-lysine [cytosol] + SAH [cytosol] | several | - | KMT5C | -
(No10) | 0.0455373 prot_Q86Y97 [extracellular] + pmet_HMR_6976 [cytosol] => N6,N6-dimethyl-L-lysine [cytosol] + SAH [cytosol] | several | - | KMT5C | -
(No10) | 0.0455373 prot_Q86Y97 [extracellular] + pmet_HMR_6977 [cytosol] => N6,N6,N6-trimethyl-L-lysine [cytosol] + SAH [cytosol] | several | - | KMT5C | -
draw_prot_Q86YH6 | 44.1283 prot_pool => prot_Q86YH6 | extracellular | - | PDSS2 | -
(No2) | pmet_HMR_6901 [cytosol] + 2.41546e-05 prot_Q86YH6 [extracellular] => all-trans-decaprenyl-diphosphate [cytosol] + 7 PPi [cytosol] | several | - | PDSS2 | -
draw_prot_Q86Z02 | 130.842 prot_pool => prot_Q86Z02 | extracellular | - | HIPK1 | -
(No208) | pmet_HMR_9577 [cytosol] + 1.73611 prot_Q86Z02 [extracellular] => ADP [cytosol] + phosphoprotein [cytosol] | several | - | HIPK1 | -
draw_prot_Q8IU85 | 42.9134 prot_pool => prot_Q8IU85 | extracellular | - | CAMK1D | -
(No258) | pmet_HMR_9577 [cytosol] + 2.80584e-05 prot_Q8IU85 [extracellular] => ADP [cytosol] + phosphoprotein [cytosol] | several | - | CAMK1D | -
draw_prot_Q8IV08 | 54.7049 prot_pool => prot_Q8IV08 | extracellular | - | PLD3 | -
(No1) | pmet_HMR_0629 [cytosol] + 0.000298686 prot_Q8IV08 [extracellular] => choline [cytosol] + phosphatidate-LD-PC pool [cytosol] | several | - | PLD3 | -
(No1) | 0.000298686 prot_Q8IV08 [extracellular] + pmet_HMR_0642 [cytosol] => ethanolamine [cytosol] + phosphatidate-LD-PE pool [cytosol] | several | - | PLD3 | -
(No1) | 0.000298686 prot_Q8IV08 [extracellular] + pmet_HMR_0660 [cytosol] => phosphatidate-LD-PS pool [cytosol] + serine [cytosol] | several | - | PLD3 | -
draw_prot_Q8IV63 | 52.8808 prot_pool => prot_Q8IV63 | extracellular | - | VRK3 | -
(No78) | pmet_HMR_9577 [cytosol] + 2.13675e-06 prot_Q8IV63 [extracellular] => ADP [cytosol] + phosphoprotein [cytosol] | several | - | VRK3 | -
draw_prot_Q8IVF5 | 190.101 prot_pool => prot_Q8IVF5 | extracellular | - | TIAM2 | -
(No6) | pmet_HMR_0025 [nucleus] + 2.04549e-06 prot_Q8IVF5 [extracellular] => activation-ppara [cytosol] | several | - | TIAM2 | -
draw_prot_Q8IVH4 | 46.5379 prot_pool => prot_Q8IVH4 | extracellular | - | ENSG00000151611 | -
(No2) | pmet_HMR_8615 [mitochondria] + 2.13675e-06 prot_Q8IVH4 [extracellular] => cob(I)alamin [mitochondria] + triphosphate [mitochondria] | several | - | ENSG00000151611 | -
(No2) | 2.13675e-06 prot_Q8IVH4 [extracellular] + pmet_HMR_8616 [mitochondria] => cobamide-coenzyme [mitochondria] + triphosphate [mitochondria] | several | - | ENSG00000151611 | -
(reversible) (No2) | 2.12044e-06 prot_Q8IVH4 [extracellular] + pmet_HMR_8615_REV [mitochondria] => ATP [mitochondria] + cob(II)alamin [mitochondria] + H+ [mitochondria] | several | - | ENSG00000151611 | -
(reversible) (No2) | 2.12044e-06 prot_Q8IVH4 [extracellular] + pmet_HMR_8616_REV [mitochondria] => ATP [mitochondria] + cob(I)alamin [mitochondria] + H+ [cytosol] | several | - | ENSG00000151611 | -
draw_prot_Q8IVH8 | 101.315 prot_pool => prot_Q8IVH8 | extracellular | - | MAP4K3 | -
(No10) | pmet_HMR_9577 [cytosol] + 1.73611 prot_Q8IVH8 [extracellular] => ADP [cytosol] + phosphoprotein [cytosol] | several | - | MAP4K3 | -
draw_prot_Q8IVL1 | 268.166 prot_pool => prot_Q8IVL1 | extracellular | - | NAV2 | -
(No114) | pmet_HMR_6916 [mitochondria] + 8.16993e-06 prot_Q8IVL1 [extracellular] => ATP [mitochondria] + 4 H+ [mitochondria] + H2O [mitochondria] | several | - | NAV2 | -
draw_prot_Q8IVS2 | 42.9612 prot_pool => prot_Q8IVS2 | extracellular | - | MCAT | -
(No1) | pmet_HMR_2151 [cytosol] + 2.77778e-06 prot_Q8IVS2 [extracellular] => CoA [cytosol] + malonyl-[ACP] [cytosol] | several | - | MCAT | -
draw_prot_Q8IVW4 | 67.513 prot_pool => prot_Q8IVW4 | extracellular | - | CDKL3 | -
(No5) | pmet_HMR_9577 [cytosol] + 0.000992063 prot_Q8IVW4 [extracellular] => ADP [cytosol] + phosphoprotein [cytosol] | several | - | CDKL3 | -
draw_prot_Q8IW41 | 54.22 prot_pool => prot_Q8IW41 | extracellular | - | MAPKAPK5 | -
(No55) | pmet_HMR_9577 [cytosol] + 1.73611 prot_Q8IW41 [extracellular] => ADP [cytosol] + phosphoprotein [cytosol] | several | - | MAPKAPK5 | -
draw_prot_Q8IWQ3 | 81.6328 prot_pool => prot_Q8IWQ3 | extracellular | - | BRSK2 | -
(No244) | pmet_HMR_9577 [cytosol] + 1.73611 prot_Q8IWQ3 [extracellular] => ADP [cytosol] + phosphoprotein [cytosol] | several | - | BRSK2 | -
draw_prot_Q8IWU2 | 164.899 prot_pool => prot_Q8IWU2 | extracellular | - | LMTK2 | -
(No48) | pmet_HMR_7617 [cytosol] + 1.73611 prot_Q8IWU2 [extracellular] => tyrosine-phosphate [cytosol] + ADP [cytosol] | several | - | LMTK2 | -
draw_prot_Q8IWU9 | 56.0561 prot_pool => prot_Q8IWU9 | extracellular | - | TPH2 | -
(No2) | pmet_HMR_4537 [cytosol] + 4.12746e-05 prot_Q8IWU9 [extracellular] => 4alpha-hydroxytetrahydrobiopterin [cytosol] + 5-hydroxy-L-tryptophan [cytosol] | several | - | TPH2 | -
draw_prot_Q8IWW8 | 50.3076 prot_pool => prot_Q8IWW8 | extracellular | - | ADHFE1 | -
(No1) | pmet_HMR_3905 [cytosol] + 0.00649773 prot_Q8IWW8 [extracellular] => acetaldehyde [cytosol] + H+ [cytosol] + NADH [cytosol] | several | - | ADHFE1 | -
(No1) | 0.00649773 prot_Q8IWW8 [extracellular] + pmet_HMR_8502 [cytosol] => D-lactaldehyde [cytosol] + GSH [cytosol] + NAD+ [cytosol] | several | - | ADHFE1 | -
(No1) | 0.00649773 prot_Q8IWW8 [extracellular] + pmet_HMR_8507 [cytosol] => D-lactaldehyde [cytosol] + H+ [cytosol] + NADH [cytosol] | several | - | ADHFE1 | -
(No1) | 0.00649773 prot_Q8IWW8 [extracellular] + pmet_HMR_8508 [cytosol] => H+ [cytosol] + lactaldehyde [cytosol] + NADH [cytosol] | several | - | ADHFE1 | -
(No1) | 0.00649773 prot_Q8IWW8 [extracellular] + pmet_HMR_8530 [cytosol] => formylglutathione [cytosol] + H+ [cytosol] + NADH [cytosol] | several | - | ADHFE1 | -
(No1) | 0.00649773 prot_Q8IWW8 [extracellular] + pmet_HMR_1129 [cytosol] => 20-oxo-LTB4 [cytosol] + H+ [cytosol] + NADH [cytosol] | several | - | ADHFE1 | -
(No1) | 0.00649773 prot_Q8IWW8 [extracellular] + pmet_HMR_1130 [mitochondria] => 20-oxo-LTB4 [mitochondria] + H+ [mitochondria] + NADH [mitochondria] | several | - | ADHFE1 | -
(No1) | 0.00649773 prot_Q8IWW8 [extracellular] + pmet_HMR_1131 [endoplasmic reticulum] => 20-oxo-LTB4 [endoplasmic reticulum] + H+ [endoplasmic reticulum] + NADH [endoplasmic reticulum] | several | - | ADHFE1 | -
(No3) | 0.00649773 prot_Q8IWW8 [extracellular] + pmet_HMR_6631 [cytosol] => H+ [cytosol] + NADH [cytosol] + retinal [cytosol] | several | - | ADHFE1 | -
(No3) | 0.00649773 prot_Q8IWW8 [extracellular] + pmet_HMR_6633 [endoplasmic reticulum] => H+ [endoplasmic reticulum] + NADH [endoplasmic reticulum] + retinal [endoplasmic reticulum] | several | - | ADHFE1 | -
(No1) | 0.00649773 prot_Q8IWW8 [extracellular] + pmet_HMR_4202 [cytosol] => formaldehyde [cytosol] + H+ [cytosol] + NADH [cytosol] | several | - | ADHFE1 | -
(reversible) (No1) | 0.00649773 prot_Q8IWW8 [extracellular] + pmet_HMR_8502_REV [cytosol] => (R)-S-lactoylglutathione [cytosol] + H+ [cytosol] + NADH [cytosol] | several | - | ADHFE1 | -
(reversible) (No1) | 0.00649773 prot_Q8IWW8 [extracellular] + pmet_HMR_8530_REV [cytosol] => formaldehyde [cytosol] + GSH [cytosol] + NAD+ [cytosol] | several | - | ADHFE1 | -
(reversible) (No1) | 0.00649773 prot_Q8IWW8 [extracellular] + pmet_HMR_1129_REV [cytosol] => 20-OH-LTB4 [cytosol] + NAD+ [cytosol] | several | - | ADHFE1 | -
(reversible) (No1) | 0.00649773 prot_Q8IWW8 [extracellular] + pmet_HMR_1130_REV [mitochondria] => 20-OH-LTB4 [mitochondria] + NAD+ [mitochondria] | several | - | ADHFE1 | -
(reversible) (No1) | 0.00649773 prot_Q8IWW8 [extracellular] + pmet_HMR_1131_REV [endoplasmic reticulum] => 20-OH-LTB4 [endoplasmic reticulum] + NAD+ [endoplasmic reticulum] | several | - | ADHFE1 | -
draw_prot_Q8IWX5 | 44.7403 prot_pool => prot_Q8IWX5 | extracellular | - | SGPP2 | -
(No15) | pmet_HMR_6545 [cytosol] + 2.86074e-07 prot_Q8IWX5 [extracellular] => 1-phosphatidyl-1D-myo-inositol-3-phosphate [cytosol] + Pi [cytosol] | several | - | SGPP2 | -
(No15) | 2.86074e-07 prot_Q8IWX5 [extracellular] + pmet_HMR_6547 [cytosol] => PI pool [cytosol] + Pi [cytosol] | several | - | SGPP2 | -
(No15) | 2.86074e-07 prot_Q8IWX5 [extracellular] + pmet_HMR_6557 [cytosol] => 1-phosphatidyl-1D-myo-inositol-3,4-bisphosphate [cytosol] + Pi [cytosol] | several | - | SGPP2 | -
(No15) | 2.86074e-07 prot_Q8IWX5 [extracellular] + pmet_HMR_6591 [cytosol] => 1-phosphatidyl-1D-myo-inositol-5-phosphate [cytosol] + Pi [cytosol] | several | - | SGPP2 | -
draw_prot_Q8IX04 | 52.2635 prot_pool => prot_Q8IX04 | extracellular | - | UEVLD | -
(No2) | pmet_HMR_4281 [peroxisome] + 1.00462e-06 prot_Q8IX04 [extracellular] => L-lactate [peroxisome] + NAD+ [peroxisome] | several | - | UEVLD | -
(No2) | 1.00462e-06 prot_Q8IX04 [extracellular] + pmet_HMR_4388 [cytosol] => L-lactate [cytosol] + NAD+ [cytosol] | several | - | UEVLD | -
(No2) | 4.62963e-06 prot_Q8IX04 [extracellular] + pmet_HMR_5351 [cytosol] => 2-oxobutyrate [cytosol] + H+ [cytosol] + NADH [cytosol] | several | - | UEVLD | -
(No2) | 4.62963e-06 prot_Q8IX04 [extracellular] + pmet_HMR_8780 [cytosol] => H+ [cytosol] + NADH [cytosol] + oxalate [cytosol] | several | - | UEVLD | -
(reversible) (No2) | 4.62963e-06 prot_Q8IX04 [extracellular] + pmet_HMR_4281_REV [peroxisome] => H+ [peroxisome] + NADH [peroxisome] + pyruvate [peroxisome] | several | - | UEVLD | -
(reversible) (No2) | 4.62963e-06 prot_Q8IX04 [extracellular] + pmet_HMR_4388_REV [cytosol] => H+ [cytosol] + NADH [cytosol] + pyruvate [cytosol] | several | - | UEVLD | -
(reversible) (No2) | 1.04154e-06 prot_Q8IX04 [extracellular] + pmet_HMR_5351_REV [cytosol] => 2-hydroxybutyrate [cytosol] + NAD+ [cytosol] | several | - | UEVLD | -
draw_prot_Q8IXJ6 | 43.1818 prot_pool => prot_Q8IXJ6 | extracellular | - | SIRT2 | -
(No1) | pmet_HMR_5336 [cytosol] + 1.66135e-07 prot_Q8IXJ6 [extracellular] => glutamate [cytosol] + glycine [cytosol] + S-[2-carboxy-1-(1H-imidazol-4-yl)ethyl]-L-cysteine [cytosol] | several | - | SIRT2 | -
(No1) | 1.66135e-07 prot_Q8IXJ6 [extracellular] + pmet_HMR_5339 [cytosol] => acetate [cytosol] + S-[2-carboxy-1-(1H-imidazol-4-yl)ethyl]-L-cysteine [cytosol] | several | - | SIRT2 | -
(reversible) (No1) | 1.66135e-07 prot_Q8IXJ6 [extracellular] + pmet_HMR_5336_REV [cytosol] => 2 H+ [cytosol] + H2O [cytosol] + S-[2-carboxy-1-(1H-imidazol-4-yl)ethyl]glutathione [cytosol] | several | - | SIRT2 | -
(reversible) (No1) | 5.86029e-06 prot_Q8IXJ6 [extracellular] + pmet_HMR_5339_REV [cytosol] => H2O [cytosol] + N-acetyl-S-[2-carboxy-1-(1H-imidazol-4-yl)ethyl]-L-cysteine [cytosol] | several | - | SIRT2 | -
draw_prot_Q8IXW5 | 69.508 prot_pool => prot_Q8IXW5 | extracellular | - | RPAP2 | -
(No28) | pmet_HMR_9578 [cytosol] + 1.63399e-06 prot_Q8IXW5 [extracellular] => [protein] [cytosol] + Pi [cytosol] | several | - | RPAP2 | -
draw_prot_Q8IY17 | 149.994 prot_pool => prot_Q8IY17 | extracellular | - | PNPLA6 | -
(No2) | pmet_HMR_0645 [cytosol] + 4.69616e-06 prot_Q8IY17 [extracellular] => fatty acid-LD-PE pool [cytosol] + sn-glycerol-3-PE [cytosol] | several | - | PNPLA6 | -
draw_prot_Q8IY37 | 129.544 prot_pool => prot_Q8IY37 | extracellular | - | DHX37 | -
(No93) | pmet_HMR_6916 [mitochondria] + 1.25125e-05 prot_Q8IY37 [extracellular] => ATP [mitochondria] + 4 H+ [mitochondria] + H2O [mitochondria] | several | - | DHX37 | -
draw_prot_Q8IYT4 | 61.2523 prot_pool => prot_Q8IYT4 | extracellular | - | KATNAL2 | -
(No115) | pmet_HMR_6916 [mitochondria] + 2.13675e-05 prot_Q8IYT4 [extracellular] => ATP [mitochondria] + 4 H+ [mitochondria] + H2O [mitochondria] | several | - | KATNAL2 | -
draw_prot_Q8IYT8 | 112.694 prot_pool => prot_Q8IYT8 | extracellular | - | ULK2 | -
(No49) | pmet_HMR_9577 [cytosol] + 1.73611 prot_Q8IYT8 [extracellular] => ADP [cytosol] + phosphoprotein [cytosol] | several | - | ULK2 | -
draw_prot_Q8IZD2 | 204.963 prot_pool => prot_Q8IZD2 | extracellular | - | KMT2E | -
(No1) | pmet_HMR_6975 [cytosol] + 0.0455373 prot_Q8IZD2 [extracellular] => N6-methyl-L-lysine [cytosol] + SAH [cytosol] | several | - | KMT2E | -
(No1) | 0.0455373 prot_Q8IZD2 [extracellular] + pmet_HMR_6976 [cytosol] => N6,N6-dimethyl-L-lysine [cytosol] + SAH [cytosol] | several | - | KMT2E | -
(No1) | 0.0455373 prot_Q8IZD2 [extracellular] + pmet_HMR_6977 [cytosol] => N6,N6,N6-trimethyl-L-lysine [cytosol] + SAH [cytosol] | several | - | KMT2E | -
draw_prot_Q8IZL9 | 38.6945 prot_pool => prot_Q8IZL9 | extracellular | - | CDK20 | -
(No192) | pmet_HMR_9577 [cytosol] + 0.000992063 prot_Q8IZL9 [extracellular] => ADP [cytosol] + phosphoprotein [cytosol] | several | - | CDK20 | -
draw_prot_Q8IZP7 | 54.8431 prot_pool => prot_Q8IZP7 | extracellular | - | HS6ST3 | -
(No8) | pmet_HMR_6829 [cytosol] + 0.000534188 prot_Q8IZP7 [extracellular] => 3,3-diiodo-L-thyronine-4-O-sulfate [cytosol] + PAP [cytosol] | several | - | HS6ST3 | -
draw_prot_Q8IZV5 | 38.087 prot_pool => prot_Q8IZV5 | extracellular | - | RDH10 | -
(No2) | pmet_HMR_6630 [cytosol] + 0.154321 prot_Q8IZV5 [extracellular] => H+ [cytosol] + NADPH [cytosol] + retinal [cytosol] | several | - | RDH10 | -
(No2) | 0.154321 prot_Q8IZV5 [extracellular] + pmet_HMR_6632 [endoplasmic reticulum] => H+ [endoplasmic reticulum] + NADPH [endoplasmic reticulum] + retinal [endoplasmic reticulum] | several | - | RDH10 | -
draw_prot_Q8N0Y7 | 28.7766 prot_pool => prot_Q8N0Y7 | extracellular | - | PGAM4 | -
(No3) | pmet_HMR_4365 [cytosol] + 0.0750751 prot_Q8N0Y7 [extracellular] => 3-phospho-D-glycerate [cytosol] | several | - | PGAM4 | -
(No3) | 0.0750751 prot_Q8N0Y7 [extracellular] + pmet_HMR_4371 [cytosol] => 2,3-bisphospho-D-glycerate [cytosol] | several | - | PGAM4 | -
(reversible) (No3) | 5.24109e-07 prot_Q8N0Y7 [extracellular] + pmet_HMR_4365_REV [cytosol] => 2-phospho-D-glycerate [cytosol] | several | - | PGAM4 | -
draw_prot_Q8N142 | 50.2078 prot_pool => prot_Q8N142 | extracellular | - | ADSS1 | -
(No2) | pmet_HMR_4042 [cytosol] + 5.05051e-05 prot_Q8N142 [extracellular] => adenylosuccinate [cytosol] + GDP [cytosol] + Pi [cytosol] | several | - | ADSS1 | -
draw_prot_Q8N1F7 | 93.4875 prot_pool => prot_Q8N1F7 | extracellular | - | NUP93 | -
(No6) | pmet_HMR_7796 [cytosol] + 7.01459e-10 prot_Q8N1F7 [extracellular] => UTP [nucleus] | several | - | NUP93 | -
(reversible) (No6) | 7.01459e-10 prot_Q8N1F7 [extracellular] + pmet_HMR_7796_REV [nucleus] => UTP [cytosol] | several | - | NUP93 | -
draw_prot_Q8N2A8 | 28.2724 prot_pool => prot_Q8N2A8 | extracellular | - | PLD6 | -
(No3) | pmet_HMR_0629 [cytosol] + 2.20109e-08 prot_Q8N2A8 [extracellular] => choline [cytosol] + phosphatidate-LD-PC pool [cytosol] | several | - | PLD6 | -
draw_prot_Q8N2K0 | 45.0964 prot_pool => prot_Q8N2K0 | extracellular | - | ABHD12 | -
(No2) | pmet_HMR_0679 [cytosol] + 0.000245821 prot_Q8N2K0 [extracellular] => fatty acid-LD-TG1 pool [cytosol] + glycerol [cytosol] | several | - | ABHD12 | -
(No2) | 0.000245821 prot_Q8N2K0 [extracellular] + pmet_HMR_0681 [cytosol] => fatty acid-LD-PE pool [cytosol] + glycerol [cytosol] | several | - | ABHD12 | -
(No2) | 0.000245821 prot_Q8N2K0 [extracellular] + pmet_HMR_0684 [cytosol] => fatty acid-LD-SM pool [cytosol] + glycerol [cytosol] | several | - | ABHD12 | -
draw_prot_Q8N335 | 38.4183 prot_pool => prot_Q8N335 | extracellular | - | GPD1L | -
draw_prot_Q8N3E9 | 89.2578 prot_pool => prot_Q8N3E9 | extracellular | - | PLCD3 | -
(No7) | pmet_HMR_6559 [cytosol] + 3.20513e-07 prot_Q8N3E9 [extracellular] => 1,2-diacylglycerol-LD-TAG pool [cytosol] + D-myo-inositol-1,4,5-trisphosphate [cytosol] | several | - | PLCD3 | -
(No7) | 3.20513e-07 prot_Q8N3E9 [extracellular] + pmet_HMR_8822 [cytosol] => 1,2-diacylglycerol-LD-TAG pool [cytosol] + 1D-myo-inositol-1,4-bisphosphate [cytosol] | several | - | PLCD3 | -
(No7) | 3.20513e-07 prot_Q8N3E9 [extracellular] + pmet_HMR_8832 [cytosol] => 1,2-diacylglycerol-LD-TAG pool [cytosol] + inositol-1-phosphate [cytosol] | several | - | PLCD3 | -
draw_prot_Q8N3J5 | 40.9971 prot_pool => prot_Q8N3J5 | extracellular | - | PPM1K | -
(No45) | pmet_HMR_9578 [cytosol] + 1.63399e-06 prot_Q8N3J5 [extracellular] => [protein] [cytosol] + Pi [cytosol] | several | - | PPM1K | -
draw_prot_Q8N4C8 | 149.821 prot_pool => prot_Q8N4C8 | extracellular | - | MINK1 | -
(No167) | pmet_HMR_9577 [cytosol] + 1.73611 prot_Q8N4C8 [extracellular] => ADP [cytosol] + phosphoprotein [cytosol] | several | - | MINK1 | -
draw_prot_Q8N4L2 | 28.0809 prot_pool => prot_Q8N4L2 | extracellular | - | PIP4P2 | -
(No1) | pmet_HMR_6553 [cytosol] + 2.86074e-07 prot_Q8N4L2 [extracellular] => 1-phosphatidyl-1D-myo-inositol-5-phosphate [cytosol] + Pi [cytosol] | several | - | PIP4P2 | -
draw_prot_Q8N4Q0 | 40.14 prot_pool => prot_Q8N4Q0 | extracellular | - | PTGR3 | -
(No2) | pmet_HMR_3905 [cytosol] + 0.000572492 prot_Q8N4Q0 [extracellular] => acetaldehyde [cytosol] + H+ [cytosol] + NADH [cytosol] | several | - | PTGR3 | -
(No2) | 0.000572492 prot_Q8N4Q0 [extracellular] + pmet_HMR_8507 [cytosol] => D-lactaldehyde [cytosol] + H+ [cytosol] + NADH [cytosol] | several | - | PTGR3 | -
(No2) | 0.000572492 prot_Q8N4Q0 [extracellular] + pmet_HMR_8508 [cytosol] => H+ [cytosol] + lactaldehyde [cytosol] + NADH [cytosol] | several | - | PTGR3 | -
(No2) | 0.000572492 prot_Q8N4Q0 [extracellular] + pmet_HMR_4202 [cytosol] => formaldehyde [cytosol] + H+ [cytosol] + NADH [cytosol] | several | - | PTGR3 | -
draw_prot_Q8N5B7 | 45.7517 prot_pool => prot_Q8N5B7 | extracellular | - | CERS5 | -
(No2) | pmet_HMR_0750 [cytosol] + 0.00469219 prot_Q8N5B7 [extracellular] => CoA [cytosol] + dihydroceramide pool [cytosol] | several | - | CERS5 | -
(No2) | 0.00469219 prot_Q8N5B7 [extracellular] + pmet_HMR_0758 [cytosol] => acyl-CoA-LD-SM pool [cytosol] + sphingosine [cytosol] | several | - | CERS5 | -
draw_prot_Q8N5M1 | 32.7721 prot_pool => prot_Q8N5M1 | extracellular | - | ATPAF2 | -
(No123) | pmet_HMR_6916 [mitochondria] + 1.16713e-06 prot_Q8N5M1 [extracellular] => ATP [mitochondria] + 4 H+ [mitochondria] + H2O [mitochondria] | several | - | ATPAF2 | -
draw_prot_Q8N5S9 | 55.735 prot_pool => prot_Q8N5S9 | extracellular | - | CAMKK1 | -
(No1) | pmet_HMR_9577 [cytosol] + 2.80584e-05 prot_Q8N5S9 [extracellular] => ADP [cytosol] + phosphoprotein [cytosol] | several | - | CAMKK1 | -
draw_prot_Q8N5Z0 | 47.3513 prot_pool => prot_Q8N5Z0 | extracellular | - | AADAT | -
(No1) | pmet_HMR_4197 [mitochondria] + 9.57854e-06 prot_Q8N5Z0 [extracellular] => 2-oxoglutaramate [mitochondria] + alanine [mitochondria] | several | - | AADAT | -
(No1) | 6.31313e-07 prot_Q8N5Z0 [extracellular] + pmet_HMR_4246 [cytosol] => glutamate [cytosol] + H2O [cytosol] + xanthurenate [cytosol] | several | - | AADAT | -
(reversible) (No1) | 6.31313e-07 prot_Q8N5Z0 [extracellular] + pmet_HMR_4246_REV [cytosol] => 3-hydroxy-L-kynurenine [cytosol] + AKG [cytosol] | several | - | AADAT | -
draw_prot_Q8N6T7 | 39.1187 prot_pool => prot_Q8N6T7 | extracellular | - | SIRT6 | -
(No2) | pmet_HMR_5336 [cytosol] + 1.66135e-07 prot_Q8N6T7 [extracellular] => glutamate [cytosol] + glycine [cytosol] + S-[2-carboxy-1-(1H-imidazol-4-yl)ethyl]-L-cysteine [cytosol] | several | - | SIRT6 | -
(No2) | 1.66135e-07 prot_Q8N6T7 [extracellular] + pmet_HMR_5339 [cytosol] => acetate [cytosol] + S-[2-carboxy-1-(1H-imidazol-4-yl)ethyl]-L-cysteine [cytosol] | several | - | SIRT6 | -
(reversible) (No2) | 1.66135e-07 prot_Q8N6T7 [extracellular] + pmet_HMR_5336_REV [cytosol] => 2 H+ [cytosol] + H2O [cytosol] + S-[2-carboxy-1-(1H-imidazol-4-yl)ethyl]glutathione [cytosol] | several | - | SIRT6 | -
(reversible) (No2) | 5.86029e-06 prot_Q8N6T7 [extracellular] + pmet_HMR_5339_REV [cytosol] => H2O [cytosol] + N-acetyl-S-[2-carboxy-1-(1H-imidazol-4-yl)ethyl]-L-cysteine [cytosol] | several | - | SIRT6 | -
draw_prot_Q8N8A6 | 72.4569 prot_pool => prot_Q8N8A6 | extracellular | - | DDX51 | -
(No132) | pmet_HMR_6916 [mitochondria] + 1.25125e-05 prot_Q8N8A6 [extracellular] => ATP [mitochondria] + 4 H+ [mitochondria] + H2O [mitochondria] | several | - | DDX51 | -
draw_prot_Q8N961 | 113.656 prot_pool => prot_Q8N961 | extracellular | - | ABTB2 | -
(No2) | pmet_HMR_3984 [peroxisome] + 2.56016e-09 prot_Q8N961 [extracellular] => 2 H2O [peroxisome] + O2 [peroxisome] | several | - | ABTB2 | -
draw_prot_Q8N9L9 | 46.3262 prot_pool => prot_Q8N9L9 | extracellular | - | ACOT4 | -
(No5) | pmet_HMR_0249 [cytosol] + 0.0146199 prot_Q8N9L9 [extracellular] => ATP [cytosol] + CoA [cytosol] + stearate [cytosol] | several | - | ACOT4 | -
(No5) | 0.0146199 prot_Q8N9L9 [extracellular] + pmet_HMR_2957 [endoplasmic reticulum] => ATP [endoplasmic reticulum] + CoA [endoplasmic reticulum] + stearate [endoplasmic reticulum] | several | - | ACOT4 | -
(No4) | 0.00750751 prot_Q8N9L9 [extracellular] + pmet_HMR_0709 [peroxisome] => CoA [peroxisome] + palmitate [peroxisome] | several | - | ACOT4 | -
(No4) | 8.41751e-07 prot_Q8N9L9 [extracellular] + pmet_HMR_0154 [cytosol] => CoA [cytosol] + propanoate [cytosol] | several | - | ACOT4 | -
(No3) | 2.74213e-05 prot_Q8N9L9 [extracellular] + pmet_HMR_0189 [cytosol] => CoA [cytosol] + lauric acid [cytosol] | several | - | ACOT4 | -
(No3) | 8.41751e-07 prot_Q8N9L9 [extracellular] + pmet_HMR_0193 [cytosol] => CoA [cytosol] + tridecylic acid [cytosol] | several | - | ACOT4 | -
(No3) | 8.41751e-07 prot_Q8N9L9 [extracellular] + pmet_HMR_0197 [cytosol] => CoA [cytosol] + myristic acid [cytosol] | several | - | ACOT4 | -
(No3) | 8.41751e-07 prot_Q8N9L9 [extracellular] + pmet_HMR_0201 [cytosol] => (9E)-tetradecenoic acid [cytosol] + CoA [cytosol] | several | - | ACOT4 | -
(No3) | 8.41751e-07 prot_Q8N9L9 [extracellular] + pmet_HMR_0206 [cytosol] => (7Z)-tetradecenoic acid [cytosol] + CoA [cytosol] | several | - | ACOT4 | -
(No3) | 8.41751e-07 prot_Q8N9L9 [extracellular] + pmet_HMR_0210 [cytosol] => CoA [cytosol] + physeteric acid [cytosol] | several | - | ACOT4 | -
(No3) | 8.41751e-07 prot_Q8N9L9 [extracellular] + pmet_HMR_0214 [cytosol] => CoA [cytosol] + pentadecylic acid [cytosol] | several | - | ACOT4 | -
(No3) | 0.00750751 prot_Q8N9L9 [extracellular] + pmet_HMR_0223 [cytosol] => CoA [cytosol] + palmitate [cytosol] | several | - | ACOT4 | -
(No3) | 8.41751e-07 prot_Q8N9L9 [extracellular] + pmet_HMR_0230 [cytosol] => CoA [cytosol] + palmitolate [cytosol] | several | - | ACOT4 | -
(No3) | 8.41751e-07 prot_Q8N9L9 [extracellular] + pmet_HMR_0234 [cytosol] => 7-palmitoleic acid [cytosol] + CoA [cytosol] | several | - | ACOT4 | -
(No3) | 8.41751e-07 prot_Q8N9L9 [extracellular] + pmet_HMR_0238 [cytosol] => CoA [cytosol] + margaric acid [cytosol] | several | - | ACOT4 | -
(No3) | 8.41751e-07 prot_Q8N9L9 [extracellular] + pmet_HMR_0242 [cytosol] => (10Z)-heptadecenoic acid [cytosol] + CoA [cytosol] | several | - | ACOT4 | -